Cardiolipin Biosynthesis CL(16:0/16:0/20:4(5Z,8Z,11Z,14Z)/16:1(8Z)) (SMP0301447)

Organism: Mus musculus
Category: Metabolite Pathway / Metabolic

Description
Cardiolipin (CL) is an important component of the inner mitochondrial membrane where it constitutes about 20% of the total lipid composition. It is essential for the optimal function of numerous enzymes that are involved in mitochondrial energy metabolism (Wikipedia). Cardiolipin biosynthesis occurs mainly in the mitochondria, but there also exists an alternative synthesis route for CDP-diacylglycerol that takes place in the endoplasmic reticulum. This second route may supplement this pathway. All membrane-localized enzymes are coloured dark green in the image. First, dihydroxyacetone phosphate (or glycerone phosphate) from glycolysis is used by the cytosolic enzyme glycerol-3-phosphate dehydrogenase [NAD(+)] to synthesize sn-glycerol 3-phosphate. Second, the mitochondrial outer membrane enzyme glycerol-3-phosphate acyltransferase esterifies an acyl-group to the sn-1 position of sn-glycerol 3-phosphate to form 1-acyl-sn-glycerol 3-phosphate (lysophosphatidic acid or LPA). Third, the enzyme 1-acyl-sn-glycerol-3-phosphate acyltransferase converts LPA into phosphatidic acid (PA or 1,2-diacyl-sn-glycerol 3-phosphate) by esterifying an acyl-group to the sn-2 position of the glycerol backbone. PA is then transferred to the inner mitochondrial membrane to continue cardiolipin synthesis. Fourth, magnesium-dependent phosphatidate cytidylyltransferase catalyzes the conversion of PA into CDP-diacylglycerol. Fifth, CDP-diacylglycerol--glycerol-3-phosphate 3-phosphatidyltransferase synthesizes phosphatidylglycerophosphate (PGP). Sixth, phosphatidylglycerophosphatase and protein-tyrosine phosphatase dephosphorylates PGP to form phosphatidylglycerol (PG). Last, cardiolipin synthase catalyzes the synthesis of cardiolipin by transferring a phosphatidyl group from a second CDP-diacylglycerol to PG. It requires a divalent metal cation cofactor.

Proteins
Glycerol-3-phosphate dehydrogenase [NAD(+)], cytoplasmic (Gpd1, P13707); Glycerol-3-phosphate dehydrogenase [NAD(+)], cytoplasmic (Gpd1, Q5DTS5); 1-Acyl-sn-glycerol-3-phosphate acyltransferase epsilon (Agpat5, Q9D1E8); 1-acyl-sn-glycerol-3-phosphate acyltransferase epsilon (Agpat5, Q8CGN6); Phosphatidate cytidylyltransferase 2 (Cds2, Q99L43); Phosphatidate cytidylyltransferase 2 (Cds2, Q6NSU1); CDP-diacylglycerol--glycerol-3-phosphate 3-phosphatidyltransferase, mitochondrial (Pgs1, Q8BHF7); CDP-diacylglycerol--glycerol-3-phosphate 3-phosphatidyltransferase, mitochondrial (Pgs1, Q8R4R7); Phosphatidylglycerophosphatase and protein-tyrosine phosphatase 1 (Ptpmt1, Q66GT5); Phosphatidylglycerophosphatase and protein-tyrosine phosphatase 1 (Ptpmt1, Q9D622); Glycerol-3-phosphate acyltransferase; Cardiolipin synthase

Genes in the diagram
Gpam, Crls1

Metabolites
CDP-DG(14:0/14:0); CDP-DG(16:0/14:0); Coenzyme A; Cytidine monophosphate; Cytidine triphosphate; Dihydroxyacetone phosphate; Glycerol 3-phosphate; Hydrogen Ion; LysoPA(16:0/0:0); NAD; NADH; Oleoyl-CoA; PA(16:0/14:0); PG(16:0/16:0); PGP(16:0/14:0); Phosphate; Pyrophosphate; Tetradecanoyl-CoA ; Water

Reactions among these elements
1. Dihydroxyacetone phosphate + NADH => Glycerol 3-phosphate + NAD; catalysed by Glycerol-3-phosphate dehydrogenase [NAD(+)], cytoplasmic (Gpd1)

References
PMID 3027100, PMID 3755721, PMID 3015943, PMID 1721057, PMID 16682971, PMID 16141072